Path2Models BMID000000142341: Lipopolysaccharide biosynthesis
Organism: Escherichia coli OR:K5:H- (strain ABU 83972)
20 reactions and 30 genes.
The model assigns no subsystems; reactions are grouped by the KEGG pathway of their KEGG reaction, so a group may be only a fragment of its pathway. Arrows are two-way because the pipeline did not curate directions.

1. D-glycero-beta-D-manno-heptose-7-phosphate aldose-ketose-isomerase, EC 5.3.1.28
   sedoheptulose 7-phosphate(2-) <=> D-glycero-beta-D-manno-heptose 7-phosphate  (intracellular)
   Genes: ECABU_c03270

2. ATP:D-glycero-beta-D-manno-heptose 7-phosphate 1-phosphotransferase, EC 2.7.1.167
   H(+) + D-glycero-beta-D-manno-heptose 1,7-bisphosphate + ADP <=> D-glycero-beta-D-manno-heptose 7-phosphate + ATP  (intracellular)
   Genes: ECABU_c34690

3. D-glycero-beta-D-manno-heptose 1,7-bisphosphate 7-phosphohydrolase, EC 3.1.3.82
   D-glycero-beta-D-manno-heptose 1,7-bisphosphate + H2O <=> D-glycero-beta-D-manno-heptose 1-phosphate + phosphate  (intracellular)
   Genes: ECABU_c02160 or MetaCyc_GI9N_209_MONOMER

4. ATP:D-glycero-beta-D-manno-heptose 1-phosphate adenylyltransferase, EC 2.7.7.70
   H(+) + D-glycero-beta-D-manno-heptose 1-phosphate + ATP <=> diphosphate(3-) + ADP-D-glycero-D-manno-heptose(2-)  (intracellular)
   Genes: ECABU_c34690

5. ADP-D-glycero-D-manno-heptose 6-epimerase, EC 5.1.3.20
   ADP-D-glycero-D-manno-heptose(2-) <=> ADP-L-glycero-beta-D-manno-heptose  (intracellular)
   Genes: ECABU_c40600 or MetaCyc_GI9N_3950_MONOMER

6. CTP:3-deoxy-D-manno-octulosonate cytidylyltransferase, EC 2.7.7.38
   H(+) + diphosphate(3-) + CMP-3-deoxy-D-manno-octulosonate <=> CTP(3-) + 3-deoxy-D-manno-octulosonate  (intracellular)
   Genes: ECABU_c09570 or ECABU_c33460 or MetaCyc_GI9N_937_MONOMER or MetaCyc_GI9N_3255_MONOMER

7. 3-Deoxy-D-manno-octulosonate-8-phosphate 8-phosphohydrolase, EC 3.1.3.45
   phosphate + 3-deoxy-D-manno-octulosonate <=> 8-phosphonato-3-deoxy-D-manno-oct-2-ulosonate(3-) + H2O  (intracellular)
   Genes: ECABU_c36130 or MetaCyc_GI9N_3513_MONOMER

8. phosphoenolpyruvate:D-arabinose-5-phosphate C-(1-carboxyvinyl)transferase (phosphate-hydrolysing, 2-carboxy-2-oxoethyl-forming), EC 2.5.1.55, 4.1.2.16
   D-arabinose 5-phosphate + H2O + phosphoenolpyruvate <=> 8-phosphonato-3-deoxy-D-manno-oct-2-ulosonate(3-) + phosphate  (intracellular)
   Genes: ECABU_c14860 or MetaCyc_GI9N_1456_MONOMER

9. R05075, EC 2.3.1.-
   holo-[acyl-carrier protein] + Kdo2-lipid A(6-) <=> (KDO)2-(lauroyl)-lipid IVA + myristoyl-[acyl-carrier protein]  (intracellular)
   Genes: ECABU_c21170

10. R05146, EC 2.3.1.-
   (KDO)2-(lauroyl)-lipid IVA + holo-[acyl-carrier protein] <=> a dodecanoyl-[acp] + (KDO)2-lipid IVA  (intracellular)
   Genes: ECABU_c12690 or MetaCyc_GI9N_1243_MONOMER or MetaCyc_GI9N_2626_MONOMER

11. CMP-3-deoxy-D-manno-oct-2-ulosonate:(KDO)-lipid IVA 3-deoxy-D-manno-oct-2-ulosonate transferase, EC 2.4.99.13
   H(+) + CMP + (KDO)2-lipid IVA <=> (KDO)-lipid IVA + CMP-3-deoxy-D-manno-octulosonate  (intracellular)
   Genes: ECABU_c40720

12. CMP-3-deoxy-D-manno-oct-2-ulosonate:lipid IVA 3-deoxy-D-manno-oct-2-ulosonate transferase, EC 2.4.99.12
   H(+) + (KDO)-lipid IVA + CMP <=> lipid IVA(4-) + CMP-3-deoxy-D-manno-octulosonate  (intracellular)
   Genes: ECABU_c40720 or MetaCyc_GI9N_3962_MONOMER

13. ATP:2,3,2',3'-tetrakis(3-hydroxytetradecanoyl)-D-glucosaminyl-beta-D-1,6-glucosaminyl-alpha-phosphate 4-O'-phosphotransferase, EC 2.7.1.130
   H(+) + lipid IVA(4-) + ADP <=> lipid A disaccharide + ATP  (intracellular)
   Genes: ECABU_c09540 or MetaCyc_GI9N_934_MONOMER

14. UDP-2,3-bis(3-hydroxytetradecanoyl)glucosamine:2,3-bis-(3-hydroxytetradecanoyl)-alpha-D-glucosaminyl-1-phosphate 2,3-bis(3-hydroxytetradecanoyl)-glucosaminyltransferase, EC 2.4.1.182
   H(+) + lipid A disaccharide + UDP <=> UDP-2,3-bis(3-hydroxytetradecanoyl)-D-glucosamine(2-) + lipid X(2-)  (intracellular)
   Genes: ECABU_c01950 or MetaCyc_GI9N_188_MONOMER

15. UDP-2,3-bis[(3R)-3-hydroxymyristoyl]-alpha-D-glucosamine 2,3-bis[(3R)-3-hydroxymyristoyl]-beta-D-glucosaminyl 1-phosphate phosphohydrolase, EC 3.6.1.54
   2 H(+) + lipid X(2-) + UMP(2-) <=> UDP-2,3-bis(3-hydroxytetradecanoyl)-D-glucosamine(2-) + H2O  (intracellular)
   Genes: ECABU_c06035 or MetaCyc_GI9N_591_MONOMER

16. (3R)-3-hydroxymyristoyl-[acyl-carrier protein]:UDP-3-O-[(3R)-3-hydroxymyristoyl]-alpha-D-glucosamine N-acetyltransferase, EC 2.3.1.191
   UDP-2,3-bis(3-hydroxytetradecanoyl)-D-glucosamine(2-) + holo-[acyl-carrier protein] <=> (3R)-3-Hydroxytetradecanoyl-[acyl-carrier protein] + UDP-3-O-[(3R)-3-hydroxytetradecanoyl]-D-glucosamine(1-)  (intracellular)
   Genes: ECABU_c01920

17. (R)-3-Hydroxytetradecanoly-[acyl-carrier-protein]:UDP-N-acetyl-glucosamine 3-O-(3-hydroxytetradecanoyl)transferase, EC 2.3.1.129
   UDP-3-O-[(3R)-3-hydroxytetradecanoyl]-N-acetyl-alpha-D-glucosamine + holo-[acyl-carrier protein] <=> (3R)-3-Hydroxytetradecanoyl-[acyl-carrier protein] + UDP-N-acetyl-alpha-D-glucosamine(2-)  (intracellular)
   Genes: ECABU_c01940

18. UDP-3-O-[(3R)-3-hydroxymyristoyl]-N-acetylglucosamine amidohydrolase, EC 3.5.1.108
   H2O + UDP-3-O-[(3R)-3-hydroxytetradecanoyl]-N-acetyl-alpha-D-glucosamine <=> UDP-3-O-[(3R)-3-hydroxytetradecanoyl]-D-glucosamine(1-) + acetate  (intracellular)
   Genes: ECABU_c01010 or MetaCyc_GI9N_96_MONOMER

19. D-glycero-alpha-D-manno-heptose 1,7-bisphosphate 7-phosphohydrolase, EC 3.1.3.83
   H2O + D-glycero-alpha-D-manno-heptose 1,7-bisphosphate <=> D-glycero-alpha-D-manno-heptose 1-phosphate + phosphate  (intracellular)
   Genes: ECABU_c02160

20. D-glycero-alpha-D-manno-heptose 7-phosphate aldose-ketose-isomerase, EC 5.3.1.28
   sedoheptulose 7-phosphate(2-) <=> D-glycero-alpha-D-manno-heptose 7-phosphate  (intracellular)
   Genes: ECABU_c03270

Genes: ECABU_c09570, ECABU_c33460, MetaCyc_GI9N_937_MONOMER, MetaCyc_GI9N_3255_MONOMER, ECABU_c36130, MetaCyc_GI9N_3513_MONOMER, ECABU_c09540, MetaCyc_GI9N_934_MONOMER, ECABU_c01950, MetaCyc_GI9N_188_MONOMER, ECABU_c03270, ECABU_c02160, MetaCyc_GI9N_209_MONOMER, ECABU_c34690, ECABU_c12690, MetaCyc_GI9N_1243_MONOMER, MetaCyc_GI9N_2626_MONOMER, ECABU_c21170, ECABU_c40720, MetaCyc_GI9N_3962_MONOMER, ECABU_c40600, MetaCyc_GI9N_3950_MONOMER, ECABU_c06035, MetaCyc_GI9N_591_MONOMER, ECABU_c14860, MetaCyc_GI9N_1456_MONOMER, ECABU_c01920, ECABU_c01010, MetaCyc_GI9N_96_MONOMER, ECABU_c01940